Pathway: Viral life cycle - HIV-1 - Burkholderia mallei NCTC 10229
KEGG pathway bml03250
Organism: Burkholderia mallei NCTC 10229 (Prokaryotes > Bacteria > Betaproteobacteria > Burkholderia)
Genes are placed on KEGG's reference pathway by orthology. The organism may not use every step.
Class: Genetic Information Processing > Information processing in viruses

## Genes
  ppiA (BMA10229_A3154): peptidyl-prolyl cis-trans isomerase A [K03767; EC 5.2.1.8]
